Cardiolipin Biosynthesis CL(10:0/12:0/a-17:0/25:0) (SMP0598568)

Organism: Rattus norvegicus
Category: Metabolite Pathway / Metabolic
Propagated by homology from SMP0176734

Description:
Cardiolipin (CL) is an important component of the inner mitochondrial membrane where it constitutes about 20% of the total lipid composition. It is essential for the optimal function of numerous enzymes that are involved in mitochondrial energy metabolism (Wikipedia). Cardiolipin biosynthesis occurs mainly in the mitochondria, but there also exists an alternative synthesis route for CDP-diacylglycerol that takes place in the endoplasmic reticulum. This second route may supplement this pathway. All membrane-localized enzymes are coloured dark green in the image. First, dihydroxyacetone phosphate (or glycerone phosphate) from glycolysis is used by the cytosolic enzyme glycerol-3-phosphate dehydrogenase [NAD(+)] to synthesize sn-glycerol 3-phosphate. Second, the mitochondrial outer membrane enzyme glycerol-3-phosphate acyltransferase esterifies an acyl-group to the sn-1 position of sn-glycerol 3-phosphate to form 1-acyl-sn-glycerol 3-phosphate (lysophosphatidic acid or LPA). Third, the enzyme 1-acyl-sn-glycerol-3-phosphate acyltransferase converts LPA into phosphatidic acid (PA or 1,2-diacyl-sn-glycerol 3-phosphate) by esterifying an acyl-group to the sn-2 position of the glycerol backbone. PA is then transferred to the inner mitochondrial membrane to continue cardiolipin synthesis. Fourth, magnesium-dependent phosphatidate cytidylyltransferase catalyzes the conversion of PA into CDP-diacylglycerol. Fifth, CDP-diacylglycerol--glycerol-3-phosphate 3-phosphatidyltransferase synthesizes phosphatidylglycerophosphate (PGP). Sixth, phosphatidylglycerophosphatase and protein-tyrosine phosphatase dephosphorylates PGP to form phosphatidylglycerol (PG). Last, cardiolipin synthase catalyzes the synthesis of cardiolipin by transferring a phosphatidyl group from a second CDP-diacylglycerol to PG. It requires a divalent metal cation cofactor.

References:
PMID 15057822, PMID 22673903, PMID 15489334, PMID 15632090